Metabolic pathways - Micrococcus terreus (part 2 of 6)
KEGG pathway mteu01100
Organism: Micrococcus terreus (Prokaryotes > Bacteria > Actinomycetota > Micrococcus)
The steps and any description are KEGG's general ones. This genome's genes are matched to them by orthology.

UDP-MurNAc biosynthesis, Fru-6P => UDP-MurNAc (module M00995, complete in this genome)
4. N-Acetyl-alpha-D-glucosamine 1-phosphate <=> UDP-N-acetyl-alpha-D-glucosamine. UTP + N-Acetyl-alpha-D-glucosamine 1-phosphate <=> Diphosphate + UDP-N-acetyl-alpha-D-glucosamine (R00416, EC 2.7.7.23). Catalysed by bifunctional UDP-N-acetylglucosamine pyrophosphorylase / glucosamine-1-phosphate N-acetyltransferase: glmU.
5. UDP-N-acetyl-alpha-D-glucosamine <=> UDP-N-acetyl-3-(1-carboxyvinyl)-D-glucosamine. Phosphoenolpyruvate + UDP-N-acetyl-alpha-D-glucosamine <=> UDP-N-acetyl-3-(1-carboxyvinyl)-D-glucosamine + Orthophosphate (R00660, EC 2.5.1.7). Catalysed by UDP-N-acetylglucosamine 1-carboxyvinyltransferase: murA (R3I42_02245).
6. UDP-N-acetyl-3-(1-carboxyvinyl)-D-glucosamine <=> UDP-N-acetylmuramate. UDP-N-acetylmuramate + NAD+ <=> UDP-N-acetyl-3-(1-carboxyvinyl)-D-glucosamine + NADH + H+ (R03191, EC 1.3.1.98). Catalysed by UDP-N-acetylmuramate dehydrogenase: R3I42_07670. Alternatively: UDP-N-acetylmuramate + NADP+ <=> UDP-N-acetyl-3-(1-carboxyvinyl)-D-glucosamine + NADPH + H+ (R03192, EC 1.3.1.98). Catalysed by UDP-N-acetylmuramate dehydrogenase: R3I42_07670.

Methylcitrate cycle (module M00982, complete in this genome)
1. Oxaloacetate + Propanoyl-CoA <=> 2-Methylcitrate. Reaction R00931. No gene is listed for this step.
2. 2-Methylcitrate <=> 2-Methyl-trans-aconitate. Reaction R11263. No gene is listed for this step.
3. 2-Methyl-trans-aconitate <=> (Z)-But-2-ene-1,2,3-tricarboxylate. Reaction R11264. No gene is listed for this step.
  Alternative to steps 2-3: 2-Methylcitrate <=> (Z)-But-2-ene-1,2,3-tricarboxylate. 2-Methylcitrate <=> (Z)-But-2-ene-1,2,3-tricarboxylate + H2O (R04424, EC 4.2.1.79). Catalysed by 2-methylcitrate dehydratase: R3I42_05465.
4. (Z)-But-2-ene-1,2,3-tricarboxylate <=> (2S,3R)-3-Hydroxybutane-1,2,3-tricarboxylate. (2S,3R)-3-Hydroxybutane-1,2,3-tricarboxylate <=> (Z)-But-2-ene-1,2,3-tricarboxylate + H2O (R04425, EC 4.2.1.99). Catalysed by aconitate hydratase A / 2-methylisocitrate dehydratase: acnA.
5. (2S,3R)-3-Hydroxybutane-1,2,3-tricarboxylate <=> Succinate. (2S,3R)-3-Hydroxybutane-1,2,3-tricarboxylate <=> Pyruvate + Succinate (R00409, EC 4.1.3.30). Catalysed by isocitrate/methylisocitrate lyase: aceA (R3I42_12915); methylisocitrate lyase: prpB (R3I42_05470).
6. Succinate <=> Fumarate. Reaction R02164 (sdhA, R3I42_00135, sdhC, R3I42_00145), as in step 8 of module M00009.
7. Fumarate <=> (S)-Malate. Reaction R01082 (R3I42_00330), as in step 9 of module M00009.
8. (S)-Malate <=> Oxaloacetate. Reaction R00342 (R3I42_11320), as in step 10 of module M00009. Alternatively: Reaction R00361 (R3I42_02100), as in step 10 of module M00009.

Glyoxylate cycle (module M00012, complete in this genome)
1. Acetyl-CoA + Oxaloacetate <=> Citrate. Reaction R00351 (R3I42_05475, R3I42_06375), as in step 1 of module M00009.
2. Citrate <=> cis-Aconitate. Reaction R01325 (acnA), as in step 2 of module M00009.
3. cis-Aconitate <=> Isocitrate. Reaction R01900 (acnA), as in step 2 of module M00009.
4. Isocitrate <=> Glyoxylate. Isocitrate <=> Succinate + Glyoxylate (R00479, EC 4.1.3.1). Catalysed by isocitrate/methylisocitrate lyase: aceA.
5. Acetyl-CoA + Glyoxylate <=> (S)-Malate. (S)-Malate + CoA <=> Acetyl-CoA + H2O + Glyoxylate (R00472, EC 2.3.3.9). Catalysed by malate synthase: aceB (R3I42_12910).
6. (S)-Malate <=> Oxaloacetate. Reaction R00342 (R3I42_11320), as in step 10 of module M00009.

Pyrimidine deoxyribonucleotide biosynthesis, UDP => dTTP (module M00938, complete in this genome)
1. UDP <=> dUDP. Reaction R02018 (nrdE, nrdF), as in step 7 of module M00053.
2. dUDP <=> dUTP. Reaction R02331 (ndk), as in step 8 of module M00053.
3. dUTP <=> dUMP. dUTP + H2O <=> dUMP + Diphosphate (R02100, EC 3.6.1.23). Catalysed by dUTP diphosphatase: dut (R3I42_04830).
4. dUMP <=> dTMP. dUMP + 5,10-Methylenetetrahydrofolate <=> Dihydrofolate + dTMP (R02101, EC 2.1.1.45). Catalysed by thymidylate synthase: R3I42_07645.
5. dTMP <=> dTDP. ATP + dTMP <=> ADP + dTDP (R02094, EC 2.7.4.9). Catalysed by dTMP kinase: tmk (R3I42_13500).
6. dTDP <=> dTTP. ATP + dTDP <=> ADP + dTTP (R02093, EC 2.7.4.6). Catalysed by nucleoside-diphosphate kinase: ndk.

Ornithine biosynthesis, glutamate => ornithine (module M00028, complete in this genome)
1. L-Glutamate <=> N-Acetyl-L-glutamate. Acetyl-CoA + L-Glutamate <=> CoA + N-Acetyl-L-glutamate (R00259, EC 2.3.1.1). Catalysed by amino-acid N-acetyltransferase: R3I42_11645; glutamate N-acetyltransferase / amino-acid N-acetyltransferase: argJ (R3I42_05635).
2. N-Acetyl-L-glutamate <=> N-Acetyl-L-glutamate 5-phosphate. ATP + N-Acetyl-L-glutamate <=> ADP + N-Acetyl-L-glutamate 5-phosphate (R02649, EC 2.7.2.8). Catalysed by acetylglutamate kinase: argB (R3I42_05630).
3. N-Acetyl-L-glutamate 5-phosphate <=> N-Acetyl-L-glutamate 5-semialdehyde. N-Acetyl-L-glutamate 5-semialdehyde + Orthophosphate + NADP+ <=> N-Acetyl-L-glutamate 5-phosphate + NADPH + H+ (R03443, EC 1.2.1.38). Catalysed by N-acetyl-gamma-glutamyl-phosphate reductase: argC (R3I42_05640).
4. N-Acetyl-L-glutamate 5-semialdehyde <=> N-Acetylornithine. N-Acetylornithine + 2-Oxoglutarate <=> N-Acetyl-L-glutamate 5-semialdehyde + L-Glutamate (R02283, EC 2.6.1.11). Catalysed by acetylornithine/N-succinyldiaminopimelate aminotransferase: R3I42_05625.
5. N-Acetylornithine <=> L-Ornithine. N-Acetylornithine + L-Glutamate <=> L-Ornithine + N-Acetyl-L-glutamate (R02282, EC 2.3.1.35). Catalysed by glutamate N-acetyltransferase / amino-acid N-acetyltransferase: argJ.

Guanine ribonucleotide biosynthesis, IMP => GDP,GTP (module M00050, complete in this genome)
1. IMP <=> Xanthosine 5'-phosphate. IMP + NAD+ + H2O <=> Xanthosine 5'-phosphate + NADH + H+ (R01130, EC 1.1.1.205). Catalysed by IMP dehydrogenase: R3I42_06775, guaB (R3I42_06780).
2. Xanthosine 5'-phosphate <=> GMP. ATP + Xanthosine 5'-phosphate + Ammonia <=> AMP + Diphosphate + GMP (R01230, EC 6.3.5.2). Catalysed by GMP synthase (glutamine-hydrolysing): guaA (R3I42_06750), R3I42_13175. Alternatively: ATP + Xanthosine 5'-phosphate + L-Glutamine + H2O <=> AMP + Diphosphate + GMP + L-Glutamate (R01231, EC 6.3.5.2). Catalysed by GMP synthase (glutamine-hydrolysing): guaA, R3I42_13175.
3. GMP <=> GDP. ATP + GMP <=> ADP + GDP (R00332, EC 2.7.4.8). Catalysed by guanylate kinase: gmk (R3I42_04530).
4. GDP <=> GTP. ATP + GDP <=> ADP + GTP (R00330, EC 2.7.4.6). Catalysed by nucleoside-diphosphate kinase: ndk.

Pyrimidine ribonucleotide biosynthesis, UMP => UDP/UTP,CDP/CTP (module M00052, complete in this genome)
1. UMP <=> UDP. ATP + UMP <=> ADP + UDP (R00158, EC 2.7.4.22). Catalysed by uridylate kinase: pyrH (R3I42_01220).
2. UDP <=> UTP. ATP + UDP <=> ADP + UTP (R00156, EC 2.7.4.6). Catalysed by nucleoside-diphosphate kinase: ndk.
3. UTP <=> CTP. ATP + UTP + Ammonia <=> ADP + Orthophosphate + CTP (R00571, EC 6.3.4.2). Catalysed by CTP synthase: R3I42_05525. Alternatively: ATP + UTP + L-Glutamine + H2O <=> ADP + Orthophosphate + CTP + L-Glutamate (R00573, EC 6.3.4.2). Catalysed by CTP synthase: R3I42_05525.
4. CTP <=> CDP. ATP + CDP <=> ADP + CTP (R00570, EC 2.7.4.6). Catalysed by nucleoside-diphosphate kinase: ndk.

Adenine ribonucleotide biosynthesis, IMP => ADP,ATP (module M00049, complete in this genome)
1. IMP <=> N6-(1,2-Dicarboxyethyl)-AMP. GTP + IMP + L-Aspartate <=> GDP + Orthophosphate + N6-(1,2-Dicarboxyethyl)-AMP (R01135, EC 6.3.4.4). Catalysed by adenylosuccinate synthase: R3I42_11985.
2. N6-(1,2-Dicarboxyethyl)-AMP <=> AMP. N6-(1,2-Dicarboxyethyl)-AMP <=> Fumarate + AMP (R01083, EC 4.3.2.2). Catalysed by adenylosuccinate lyase: purB.
3. AMP <=> ADP. ATP + AMP <=> 2 ADP (R00127, EC 2.7.4.3). Catalysed by adenylate kinase: R3I42_07360.
4. ADP <=> ATP. ATP + NDP <=> ADP + Nucleoside triphosphate (R00331, EC 2.7.4.6). Catalysed by nucleoside-diphosphate kinase: ndk.

C1-unit interconversion, prokaryotes (module M00140, complete in this genome)
1. Tetrahydrofolate <=> 5,10-Methylenetetrahydrofolate. 5,10-Methylenetetrahydrofolate + Glycine + H2O <=> Tetrahydrofolate + L-Serine (R00945, EC 2.1.2.1). Catalysed by glycine hydroxymethyltransferase: glyA (R3I42_00050).
2. 5,10-Methylenetetrahydrofolate <=> 5,10-Methenyltetrahydrofolate. 5,10-Methylenetetrahydrofolate + NADP+ <=> 5,10-Methenyltetrahydrofolate + NADPH (R01220, EC 1.5.1.5). Catalysed by methylenetetrahydrofolate dehydrogenase (NADP+) / methenyltetrahydrofolate cyclohydrolase: R3I42_00055.
3. 5,10-Methenyltetrahydrofolate <=> 10-Formyltetrahydrofolate. 5,10-Methenyltetrahydrofolate + H2O <=> 10-Formyltetrahydrofolate + H+ (R01655, EC 3.5.4.9). Catalysed by methylenetetrahydrofolate dehydrogenase (NADP+) / methenyltetrahydrofolate cyclohydrolase: R3I42_00055.
4. 10-Formyltetrahydrofolate <=> Tetrahydrofolate. Tetrahydrofolate + Formate + ATP <=> ADP + Orthophosphate + 10-Formyltetrahydrofolate (R00943, EC 6.3.4.3). Catalysed by formate--tetrahydrofolate ligase: R3I42_11045.

Histidine degradation, histidine => N-formiminoglutamate => glutamate (module M00045, complete in this genome)
1. L-Histidine <=> Urocanate. L-Histidine <=> Urocanate + Ammonia (R01168, EC 4.3.1.3). Catalysed by histidine ammonia-lyase: hutH (R3I42_12005).
2. Urocanate <=> 4-Imidazolone-5-propanoate. 4-Imidazolone-5-propanoate <=> Urocanate + H2O (R02914, EC 4.2.1.49). Catalysed by urocanate hydratase: R3I42_11995.
3. 4-Imidazolone-5-propanoate <=> N-Formimino-L-glutamate. 4-Imidazolone-5-propanoate + H2O <=> N-Formimino-L-glutamate (R02288, EC 3.5.2.7). Catalysed by imidazolonepropionase: hutI (R3I42_12000).
4. N-Formimino-L-glutamate <=> N-Formyl-L-glutamate. Reaction R02286. No gene is listed for this step.
5. N-Formyl-L-glutamate <=> L-Glutamate. Reaction R00525. No gene is listed for this step.
  Alternative to steps 4-5: N-Formimino-L-glutamate <=> L-Glutamate. N-Formimino-L-glutamate + H2O <=> L-Glutamate + Formamide (R02285, EC 3.5.3.8). Catalysed by formiminoglutamase: hutG (R3I42_12010).

UDP-Glc biosynthesis, Glc => UDP-Glc (module M00549, complete in this genome)
1. alpha-D-Glucose <=> alpha-D-Glucose 6-phosphate. Reaction R01786 (R3I42_05200), as in step 1 of module M00001. Alternatively: Reaction R02189 (R3I42_05035), as in step 1 of module M00001.
2. alpha-D-Glucose 6-phosphate <=> D-Glucose 1-phosphate. D-Glucose 1-phosphate <=> alpha-D-Glucose 6-phosphate (R00959, EC 5.4.2.2). Catalysed by phosphoglucomutase: pgm (R3I42_11360).
3. D-Glucose 1-phosphate <=> UDP-glucose. UTP + D-Glucose 1-phosphate <=> Diphosphate + UDP-glucose (R00289, EC 2.7.7.9). Catalysed by UTP--glucose-1-phosphate uridylyltransferase: galU (R3I42_02305).

Glycine cleavage system (module M00621, complete in this genome)
1. Glycine + Lipoylprotein <=> [Protein]-S8-aminomethyldihydrolipoyllysine + CO2 (R03425, EC 1.4.4.2). Catalysed by glycine cleavage system P protein (glycine dehydrogenase): gcvP (R3I42_13010).
2. [Protein]-S8-aminomethyldihydrolipoyllysine + Tetrahydrofolate <=> Dihydrolipoylprotein + 5,10-Methylenetetrahydrofolate + Ammonia (R04125, EC 2.1.2.10). Catalysed by glycine cleavage system T protein (aminomethyltransferase): gcvT (R3I42_13015).
3. Dihydrolipoylprotein <=> Lipoylprotein. Dihydrolipoylprotein + NAD+ <=> Lipoylprotein + NADH + H+ (R03815, EC 1.8.1.4). Catalysed by dihydrolipoyl dehydrogenase: lpdA.
4. From the substrate of step 2: Glycine + Tetrahydrofolate <=> Ammonia + 5,10-Methylenetetrahydrofolate. Glycine + Tetrahydrofolate + NAD+ <=> 5,10-Methylenetetrahydrofolate + Ammonia + CO2 + NADH + H+ (R01221, EC 1.4.1.27). Catalysed by glycine cleavage system P protein (glycine dehydrogenase): gcvP; dihydrolipoyl dehydrogenase: lpdA; glycine cleavage system T protein (aminomethyltransferase): gcvT; glycine cleavage system H protein: gcvH (R3I42_05245).

Leucine biosynthesis, 2-oxoisovalerate => 2-oxoisocaproate (module M00432, complete in this genome)
1. 3-Methyl-2-oxobutanoic acid + Acetyl-CoA <=> alpha-Isopropylmalate. alpha-Isopropylmalate + CoA <=> Acetyl-CoA + 3-Methyl-2-oxobutanoic acid + H2O (R01213, EC 2.3.3.13). Catalysed by 2-isopropylmalate synthase: leuA (R3I42_04375).
2. alpha-Isopropylmalate => (2R,3S)-3-Isopropylmalate. alpha-Isopropylmalate <=> 2-Isopropylmaleate + H2O (R03968, EC 4.2.1.33). Catalysed by 3-isopropylmalate/(R)-2-methylmalate dehydratase large subunit: leuC (R3I42_02235); 3-isopropylmalate/(R)-2-methylmalate dehydratase small subunit: leuD (R3I42_02240). Then: (2R,3S)-3-Isopropylmalate <=> 2-Isopropylmaleate + H2O (R04001, EC 4.2.1.33). Catalysed by 3-isopropylmalate/(R)-2-methylmalate dehydratase large subunit: leuC; 3-isopropylmalate/(R)-2-methylmalate dehydratase small subunit: leuD.
3. (2R,3S)-3-Isopropylmalate <=> 4-Methyl-2-oxopentanoate. (2R,3S)-3-Isopropylmalate + NAD+ <=> (2S)-2-Isopropyl-3-oxosuccinate + NADH + H+ (R04426, EC 1.1.1.85). Catalysed by 3-isopropylmalate dehydrogenase: R3I42_02165. Then: 4-Methyl-2-oxopentanoate + CO2 <=> (2S)-2-Isopropyl-3-oxosuccinate (R01652). Non-enzymatic.

dTDP-L-Rha biosynthesis, Glc-1P => dTDP-L-Rha (module M00793, complete in this genome)
1. D-Glucose 1-phosphate <=> dTDP-glucose. dTTP + D-Glucose 1-phosphate <=> Diphosphate + dTDP-glucose (R02328, EC 2.7.7.24). Catalysed by glucose-1-phosphate thymidylyltransferase: rfbA (R3I42_00625).
2. dTDP-glucose <=> dTDP-4-oxo-6-deoxy-D-glucose. dTDP-glucose <=> dTDP-4-oxo-6-deoxy-D-glucose + H2O (R06513, EC 4.2.1.46). Catalysed by dTDP-glucose 4,6-dehydratase: rfbB (R3I42_00630).
3. dTDP-4-oxo-6-deoxy-D-glucose <=> dTDP-4-dehydro-beta-L-rhamnose (R06514, EC 5.1.3.13). Catalysed by dTDP-4-dehydrorhamnose 3,5-epimerase/reductase: R3I42_00635.
4. dTDP-4-dehydro-beta-L-rhamnose <=> dTDP-L-rhamnose. dTDP-L-rhamnose + NADP+ <=> dTDP-4-dehydro-beta-L-rhamnose + NADPH + H+ (R02777, EC 1.1.1.133). Catalysed by dTDP-4-dehydrorhamnose 3,5-epimerase/reductase: R3I42_00635.

Lipoic acid biosynthesis, plants and bacteria, octanoyl-ACP => dihydrolipoyl-E2/H (module M00881, complete in this genome)
1. Octanoyl-[acp] <=> [Lipoyl-carrier protein E2]-N6-octanoyl-L-lysine. Octanoyl-[acp] + Lipoyl-carrier protein E2 <=> [Lipoyl-carrier protein E2]-N6-octanoyl-L-lysine + Acyl-carrier protein (R12427, EC 2.3.1.181). Catalysed by lipoyl(octanoyl) transferase: lipB (R3I42_04975).
2. [Lipoyl-carrier protein E2]-N6-octanoyl-L-lysine <=> Enzyme N6-(dihydrolipoyl)lysine. [Lipoyl-carrier protein E2]-N6-octanoyl-L-lysine + [Fe-S] cluster scaffold protein carrying a [4Fe-4S]2+ cluster + 2 S-Adenosyl-L-methionine + 2 Reduced [2Fe-2S] ferredoxin + 8 H+ <=> Enzyme N6-(dihydrolipoyl)lysine + [Fe-S] cluster scaffold protein + 2 Hydrogen sulfide + 4 Fe2+ + 2 L-Methionine + 2 5'-Deoxyadenosine + 2 Oxidized [2Fe-2S] ferredoxin (R12423, EC 2.8.1.8). Catalysed by lipoyl synthase: lipA (R3I42_04980).
3. From the substrate of step 1: Octanoyl-[acp] <=> [Glycine cleavage system H]-N6-octanoyl-L-lysine. Octanoyl-[acp] + Glycine cleavage system H <=> [Glycine cleavage system H]-N6-octanoyl-L-lysine + Acyl-carrier protein (R12428, EC 2.3.1.181). Catalysed by lipoyl(octanoyl) transferase: lipB.
4. [Glycine cleavage system H]-N6-octanoyl-L-lysine <=> Dihydrolipoylprotein. [Glycine cleavage system H]-N6-octanoyl-L-lysine + [Fe-S] cluster scaffold protein carrying a [4Fe-4S]2+ cluster + 2 S-Adenosyl-L-methionine + 2 Reduced [2Fe-2S] ferredoxin + 8 H+ <=> Dihydrolipoylprotein + [Fe-S] cluster scaffold protein + 2 Hydrogen sulfide + 4 Fe2+ + 2 L-Methionine + 2 5'-Deoxyadenosine + 2 Oxidized [2Fe-2S] ferredoxin (R12424, EC 2.8.1.8). Catalysed by lipoyl synthase: lipA.

Thiamine salvage pathway, HMP/HET => TMP (module M00899, complete in this genome)
1. 5-(2-Hydroxyethyl)-4-methylthiazole <=> 4-Methyl-5-(2-phosphooxyethyl)thiazole. ATP + 5-(2-Hydroxyethyl)-4-methylthiazole <=> ADP + 4-Methyl-5-(2-phosphooxyethyl)thiazole (R04448, EC 2.7.1.50). Catalysed by hydroxyethylthiazole kinase: thiM (R3I42_06090).
2. New starting compound: 4-Amino-5-hydroxymethyl-2-methylpyrimidine <=> 4-Amino-2-methyl-5-(phosphooxymethyl)pyrimidine. ATP + 4-Amino-5-hydroxymethyl-2-methylpyrimidine <=> ADP + 4-Amino-2-methyl-5-(phosphooxymethyl)pyrimidine (R03471, EC 2.7.1.49). Catalysed by hydroxymethylpyrimidine kinase / phosphomethylpyrimidine kinase / thiamine-phosphate diphosphorylase: R3I42_06100.
3. 4-Amino-2-methyl-5-(phosphooxymethyl)pyrimidine <=> 4-Amino-5-hydroxymethyl-2-methylpyrimidine diphosphate. ATP + 4-Amino-2-methyl-5-(phosphooxymethyl)pyrimidine <=> ADP + 4-Amino-5-hydroxymethyl-2-methylpyrimidine diphosphate (R04509, EC 2.7.4.7). Catalysed by hydroxymethylpyrimidine kinase / phosphomethylpyrimidine kinase / thiamine-phosphate diphosphorylase: R3I42_06100.
4. 4-Amino-5-hydroxymethyl-2-methylpyrimidine diphosphate + 4-Methyl-5-(2-phosphooxyethyl)thiazole <=> Thiamin monophosphate. 4-Amino-5-hydroxymethyl-2-methylpyrimidine diphosphate + 4-Methyl-5-(2-phosphooxyethyl)thiazole <=> Diphosphate + Thiamin monophosphate (R03223, EC 2.5.1.3). Catalysed by thiamine-phosphate pyrophosphorylase: R3I42_06085; hydroxymethylpyrimidine kinase / phosphomethylpyrimidine kinase / thiamine-phosphate diphosphorylase: R3I42_06100.

Serine biosynthesis, glycerate-3P => serine (module M00020, complete in this genome)
1. 3-Phospho-D-glycerate <=> 3-Phosphonooxypyruvate. 3-Phospho-D-glycerate + NAD+ <=> 3-Phosphonooxypyruvate + NADH + H+ (R01513, EC 1.1.1.95). Catalysed by D-3-phosphoglycerate dehydrogenase / 2-oxoglutarate reductase: serA (R3I42_02155).
2. 3-Phosphonooxypyruvate <=> O-Phospho-L-serine. O-Phospho-L-serine + 2-Oxoglutarate <=> 3-Phosphonooxypyruvate + L-Glutamate (R04173, EC 2.6.1.52). Catalysed by phosphoserine aminotransferase: serC (R3I42_13920).
3. O-Phospho-L-serine <=> L-Serine. O-Phospho-L-serine + H2O <=> L-Serine + Orthophosphate (R00582, EC 3.1.3.3). Catalysed by phosphoserine phosphatase: serB (R3I42_03800).

C10-C20 isoprenoid biosynthesis, bacteria (module M00364, complete in this genome)
1. Dimethylallyl diphosphate + Isopentenyl diphosphate <=> Geranyl diphosphate. Dimethylallyl diphosphate + Isopentenyl diphosphate <=> Diphosphate + Geranyl diphosphate (R01658, EC 2.5.1.1). Catalysed by geranylgeranyl diphosphate synthase, type I: R3I42_05160, R3I42_09850.
2. Geranyl diphosphate + Isopentenyl diphosphate <=> trans,trans-Farnesyl diphosphate. Geranyl diphosphate + Isopentenyl diphosphate <=> Diphosphate + trans,trans-Farnesyl diphosphate (R02003, EC 2.5.1.10). Catalysed by geranylgeranyl diphosphate synthase, type I: R3I42_05160, R3I42_09850.
3. trans,trans-Farnesyl diphosphate + Isopentenyl diphosphate <=> Geranylgeranyl diphosphate. trans,trans-Farnesyl diphosphate + Isopentenyl diphosphate <=> Diphosphate + Geranylgeranyl diphosphate (R02061, EC 2.5.1.29). Catalysed by geranylgeranyl diphosphate synthase, type I: R3I42_05160, R3I42_09850.

Proline biosynthesis, glutamate => proline (module M00015, complete in this genome)
1. L-Glutamate <=> L-Glutamyl 5-phosphate. ATP + L-Glutamate <=> ADP + L-Glutamyl 5-phosphate (R00239, EC 2.7.2.11). Catalysed by glutamate 5-kinase: proB (R3I42_02920).
2. L-Glutamyl 5-phosphate <=> L-Glutamate 5-semialdehyde. L-Glutamate 5-semialdehyde + Orthophosphate + NADP+ <=> L-Glutamyl 5-phosphate + NADPH + H+ (R03313, EC 1.2.1.41). Catalysed by glutamate-5-semialdehyde dehydrogenase: R3I42_02925.
3. L-Glutamate 5-semialdehyde <=> (S)-1-Pyrroline-5-carboxylate. L-Glutamate 5-semialdehyde <=> (S)-1-Pyrroline-5-carboxylate + H2O (R03314). Non-enzymatic.
4. (S)-1-Pyrroline-5-carboxylate <=> L-Proline. L-Proline + NADP+ <=> (S)-1-Pyrroline-5-carboxylate + NADPH + H+ (R01251, EC 1.5.1.2). Catalysed by pyrroline-5-carboxylate reductase: proC (R3I42_08155).

Arginine biosynthesis, ornithine => arginine (module M00844, complete in this genome)
1. Carbamoyl phosphate + L-Ornithine <=> L-Citrulline. Carbamoyl phosphate + L-Ornithine <=> Orthophosphate + L-Citrulline (R01398, EC 2.1.3.3). Catalysed by ornithine carbamoyltransferase: argF (R3I42_05620).
2. L-Citrulline + L-Aspartate <=> N-(L-Arginino)succinate. ATP + L-Citrulline + L-Aspartate <=> AMP + Diphosphate + N-(L-Arginino)succinate (R01954, EC 6.3.4.5). Catalysed by argininosuccinate synthase: R3I42_05595.
3. N-(L-Arginino)succinate <=> L-Arginine + Fumarate. N-(L-Arginino)succinate <=> Fumarate + L-Arginine (R01086, EC 4.3.2.1). Catalysed by argininosuccinate lyase: argH (R3I42_05590).

GDP-Man biosynthesis, Fru-6P => GDP-Man (module M01000, complete in this genome)
1. D-Fructose 6-phosphate <=> D-Mannose 6-phosphate. D-Mannose 6-phosphate <=> D-Fructose 6-phosphate (R00772, EC 5.3.1.8). Catalysed by mannose-6-phosphate isomerase: manA (R3I42_00375).
2. D-Mannose 6-phosphate <=> D-Mannose 1-phosphate (R01818, EC 5.4.2.8). Catalysed by phosphomannomutase: R3I42_00725, R3I42_13365.
3. D-Mannose 1-phosphate <=> GDP-mannose. GTP + D-Mannose 1-phosphate <=> Diphosphate + GDP-mannose (R00885, EC 2.7.7.13). Catalysed by mannose-1-phosphate guanylyltransferase: R3I42_00155.

Cysteine biosynthesis, serine => cysteine (module M00021, complete in this genome)
1. L-Serine <=> O-Acetyl-L-serine. L-Serine + Acetyl-CoA <=> O-Acetyl-L-serine + CoA (R00586, EC 2.3.1.30). Catalysed by serine O-acetyltransferase: epsC (R3I42_02580).
2. O-Acetyl-L-serine + Hydrogen sulfide <=> L-Cysteine. O-Acetyl-L-serine + Hydrogen sulfide <=> L-Cysteine + Acetate (R00897, EC 2.5.1.47). Catalysed by cysteine synthase: cysK (R3I42_02585).

Phosphate acetyltransferase-acetate kinase pathway, acetyl-CoA => acetate (module M00579, complete in this genome)
1. Acetyl-CoA <=> Acetyl phosphate. Acetyl-CoA + Orthophosphate <=> CoA + Acetyl phosphate (R00230, EC 2.3.1.8). Catalysed by phosphate acetyltransferase: pta (R3I42_11790).
2. Acetyl phosphate <=> Acetate. ATP + Acetate <=> ADP + Acetyl phosphate (R00315, EC 2.7.2.1). Catalysed by acetate kinase: R3I42_11785.

Proline degradation, proline => glutamate (module M00970, complete in this genome)
1. L-Proline <=> (S)-1-Pyrroline-5-carboxylate. L-Proline + Quinone <=> (S)-1-Pyrroline-5-carboxylate + Hydroquinone (R01253, EC 1.5.5.2). Catalysed by RHH-type transcriptional regulator, proline utilization regulon repressor / proline dehydrogenase / delta 1-pyrroline-5-carboxylate dehydrogenase: R3I42_09110.
2. (S)-1-Pyrroline-5-carboxylate <=> L-Glutamate 5-semialdehyde. L-Glutamate 5-semialdehyde <=> (S)-1-Pyrroline-5-carboxylate + H2O (R03314). Non-enzymatic.
3. L-Glutamate 5-semialdehyde <=> L-Glutamate. L-Glutamate 5-semialdehyde + NADP+ + H2O <=> L-Glutamate + NADPH + H+ (R13148, EC 1.2.1.88). Catalysed by RHH-type transcriptional regulator, proline utilization regulon repressor / proline dehydrogenase / delta 1-pyrroline-5-carboxylate dehydrogenase: R3I42_09110.

UDP-ManNAcA biosynthesis, UDP-GlcNAc => UDP-ManNAcA (module M01014, complete in this genome)
1. UDP-N-acetyl-alpha-D-glucosamine <=> UDP-N-acetyl-D-mannosamine (R00420, EC 5.1.3.14). Catalysed by UDP-N-acetylglucosamine 2-epimerase (non-hydrolysing): wecB (R3I42_02375).
2. UDP-N-acetyl-D-mannosamine <=> UDP-N-acetyl-D-mannosaminouronate. UDP-N-acetyl-D-mannosamine + 2 NAD+ + H2O <=> UDP-N-acetyl-D-mannosaminouronate + 2 NADH + 2 H+ (R03317, EC 1.1.1.336). Catalysed by UDP-N-acetyl-D-mannosaminuronic acid dehydrogenase: wecC (R3I42_02340).

Tetrahydrofolate biosynthesis, GTP => THF (module M00126, partly present)
1. GTP <=> Formamidopyrimidine nucleoside triphosphate. GTP + H2O <=> Formamidopyrimidine nucleoside triphosphate (R00428, EC 3.5.4.16). Catalysed by GTP cyclohydrolase IA: folE (R3I42_11545).
2. Formamidopyrimidine nucleoside triphosphate <=> 2,5-Diaminopyrimidine nucleoside triphosphate. Formamidopyrimidine nucleoside triphosphate + H2O <=> 2,5-Diaminopyrimidine nucleoside triphosphate + Formate (R05046, EC 3.5.4.16). Catalysed by GTP cyclohydrolase IA: folE.
3. 2,5-Diaminopyrimidine nucleoside triphosphate <=> 2,5-Diamino-6-(5'-triphosphoryl-3',4'-trihydroxy-2'-oxopentyl)-amino-4-oxopyrimidine (R05048, EC 3.5.4.16). Catalysed by GTP cyclohydrolase IA: folE.
4. 2,5-Diamino-6-(5'-triphosphoryl-3',4'-trihydroxy-2'-oxopentyl)-amino-4-oxopyrimidine <=> 7,8-Dihydroneopterin 3'-triphosphate. 7,8-Dihydroneopterin 3'-triphosphate + H2O <=> 2,5-Diamino-6-(5'-triphosphoryl-3',4'-trihydroxy-2'-oxopentyl)-amino-4-oxopyrimidine (R04639, EC 3.5.4.16). Catalysed by GTP cyclohydrolase IA: folE.
5. 7,8-Dihydroneopterin 3'-triphosphate <=> Dihydroneopterin phosphate. Reaction R04638. No gene is listed for this step.
6. Dihydroneopterin phosphate <=> 7,8-Dihydroneopterin. Reaction R04621. No gene is listed for this step.
7. 7,8-Dihydroneopterin <=> 6-(Hydroxymethyl)-7,8-dihydropterin. 7,8-Dihydroneopterin <=> Glycolaldehyde + 6-(Hydroxymethyl)-7,8-dihydropterin (R03504, EC 4.1.2.25). Catalysed by 7,8-dihydroneopterin aldolase/epimerase/oxygenase: folB (R3I42_11555).
8. 6-(Hydroxymethyl)-7,8-dihydropterin <=> 6-Hydroxymethyl-7,8-dihydropterin diphosphate. ATP + 6-(Hydroxymethyl)-7,8-dihydropterin <=> AMP + 6-Hydroxymethyl-7,8-dihydropterin diphosphate (R03503, EC 2.7.6.3). Catalysed by 2-amino-4-hydroxy-6-hydroxymethyldihydropteridine diphosphokinase: folK (R3I42_11560).
9. From the product of step 7: 6-(Hydroxymethyl)-7,8-dihydropterin <=> Dihydropteroate. 6-(Hydroxymethyl)-7,8-dihydropterin + 4-Aminobenzoate <=> Dihydropteroate + H2O (R03066, EC 2.5.1.15). Catalysed by dihydropteroate synthase: folP (R3I42_11550).
10. From the product of step 8: 6-Hydroxymethyl-7,8-dihydropterin diphosphate <=> Dihydropteroate. 6-Hydroxymethyl-7,8-dihydropterin diphosphate + 4-Aminobenzoate <=> Diphosphate + Dihydropteroate (R03067, EC 2.5.1.15). Catalysed by dihydropteroate synthase: folP.
11. Dihydropteroate <=> Dihydrofolate. ATP + Dihydropteroate + L-Glutamate <=> ADP + Orthophosphate + Dihydrofolate (R02237, EC 6.3.2.12, 6.3.2.17). Catalysed by dihydrofolate synthase / folylpolyglutamate synthase: R3I42_02880.
12. Dihydrofolate <=> Tetrahydrofolate. Tetrahydrofolate + NAD+ <=> Dihydrofolate + NADH + H+ (R00936, EC 1.5.1.3). Catalysed by dihydrofolate reductase: R3I42_07650. Alternatively: Tetrahydrofolate + NADP+ <=> Dihydrofolate + NADPH + H+ (R00939, EC 1.5.1.3). Catalysed by dihydrofolate reductase: R3I42_07650.

Heme biosynthesis, plants and bacteria, glutamate => heme (module M00121, partly present)
1. L-Glutamate <=> L-Glutamyl-tRNA(Glu). tRNA(Glu) + L-Glutamate + ATP <=> L-Glutamyl-tRNA(Glu) + Diphosphate + AMP (R05578, EC 6.1.1.17). Catalysed by glutamyl-tRNA synthetase: gltX (R3I42_02190), gluQRS (R3I42_12795).
2. L-Glutamyl-tRNA(Glu) <=> (S)-4-Amino-5-oxopentanoate. L-Glutamyl-tRNA(Glu) + NADPH + H+ <=> (S)-4-Amino-5-oxopentanoate + tRNA(Glu) + NADP+ (R04109, EC 1.2.1.70). Catalysed by glutamyl-tRNA reductase: R3I42_06245.
3. (S)-4-Amino-5-oxopentanoate <=> 5-Aminolevulinate. 5-Aminolevulinate <=> (S)-4-Amino-5-oxopentanoate (R02272, EC 5.4.3.8). Catalysed by glutamate-1-semialdehyde 2,1-aminomutase: hemL (R3I42_06150).
4. 5-Aminolevulinate <=> Porphobilinogen. 2 5-Aminolevulinate <=> Porphobilinogen + 2 H2O (R00036, EC 4.2.1.24). Catalysed by porphobilinogen synthase: hemB (R3I42_06155).
5. Porphobilinogen <=> Hydroxymethylbilane. 4 Porphobilinogen + H2O <=> Hydroxymethylbilane + 4 Ammonia (R00084, EC 2.5.1.61). Catalysed by hydroxymethylbilane synthase: hemC (R3I42_06210).
6. Hydroxymethylbilane <=> Uroporphyrinogen III. Hydroxymethylbilane <=> Uroporphyrinogen III + H2O (R03165, EC 4.2.1.75). Catalysed by uroporphyrinogen-III synthase: R3I42_07720; uroporphyrinogen III methyltransferase / synthase: R3I42_06205.
7. Uroporphyrinogen III <=> Coproporphyrinogen III. Uroporphyrinogen III <=> Coproporphyrinogen III + 4 CO2 (R03197, EC 4.1.1.37). Catalysed by uroporphyrinogen decarboxylase: hemE (R3I42_06230).
8. Coproporphyrinogen III <=> Protoporphyrinogen IX. Reaction R03220 or R06895. No gene is listed for this step.
9. Protoporphyrinogen IX <=> Protoporphyrin. Protoporphyrinogen IX + 3 Oxygen <=> Protoporphyrin + 3 Hydrogen peroxide (R03222, EC 1.3.3.4). Catalysed by protoporphyrinogen/coproporphyrinogen III oxidase: R3I42_06225. Alternatively: Protoporphyrinogen IX + 3 Quinone <=> Protoporphyrin + 3 Hydroquinone (R09489, EC 1.3.5.3). Catalysed by menaquinone-dependent protoporphyrinogen oxidase: R3I42_08745.
10. Protoporphyrin <=> Heme. Protoporphyrin + Fe2+ <=> Heme + 2 H+ (R00310, EC 4.98.1.1). Catalysed by protoporphyrin/coproporphyrin ferrochelatase: R3I42_06215.

Riboflavin biosynthesis, plants and bacteria, GTP => riboflavin/FMN/FAD (module M00125, partly present)
1. GTP <=> 2,5-Diamino-6-(5-phospho-D-ribosylamino)pyrimidin-4(3H)-one. GTP + 4 H2O <=> Formate + 2,5-Diamino-6-(5-phospho-D-ribosylamino)pyrimidin-4(3H)-one + 2 Orthophosphate (R00425, EC 3.5.4.25). Catalysed by 3,4-dihydroxy 2-butanone 4-phosphate synthase / GTP cyclohydrolase II: ribB (R3I42_03180).
2. 2,5-Diamino-6-(5-phospho-D-ribosylamino)pyrimidin-4(3H)-one <=> 5-Amino-6-(5'-phosphoribosylamino)uracil. 2,5-Diamino-6-(5-phospho-D-ribosylamino)pyrimidin-4(3H)-one + H2O <=> 5-Amino-6-(5'-phosphoribosylamino)uracil + Ammonia (R03459, EC 3.5.4.26). Catalysed by diaminohydroxyphosphoribosylaminopyrimidine deaminase / 5-amino-6-(5-phosphoribosylamino)uracil reductase: ribD (R3I42_03170).
3. 5-Amino-6-(5'-phosphoribosylamino)uracil <=> 5-Amino-6-(5'-phospho-D-ribitylamino)uracil. 5-Amino-6-(5'-phospho-D-ribitylamino)uracil + NADP+ <=> 5-Amino-6-(5'-phosphoribosylamino)uracil + NADPH + H+ (R03458, EC 1.1.1.193). Catalysed by diaminohydroxyphosphoribosylaminopyrimidine deaminase / 5-amino-6-(5-phosphoribosylamino)uracil reductase: ribD.
4. 5-Amino-6-(5'-phospho-D-ribitylamino)uracil <=> 5-Amino-6-(1-D-ribitylamino)uracil. Reaction R07280. No gene is listed for this step.
5. New starting compound: D-Ribulose 5-phosphate <=> L-3,4-Dihydroxybutan-2-one 4-phosphate. D-Ribulose 5-phosphate <=> L-3,4-Dihydroxybutan-2-one 4-phosphate + Formate (R07281, EC 4.1.99.12). Catalysed by 3,4-dihydroxy 2-butanone 4-phosphate synthase: ribB.
6. 5-Amino-6-(1-D-ribitylamino)uracil + L-3,4-Dihydroxybutan-2-one 4-phosphate <=> 6,7-Dimethyl-8-(D-ribityl)lumazine. 5-Amino-6-(1-D-ribitylamino)uracil + L-3,4-Dihydroxybutan-2-one 4-phosphate <=> 6,7-Dimethyl-8-(D-ribityl)lumazine + 2 H2O + Orthophosphate (R04457, EC 2.5.1.78). Catalysed by 6,7-dimethyl-8-ribityllumazine synthase: ribH (R3I42_03185).
